# Biosynthesis of secondary metabolites - Pseudomonas aeruginosa LESB58 (part 1 of 3)
KEGG pathway pag01110
Organism: Pseudomonas aeruginosa LESB58 (Prokaryotes > Bacteria > other Gammaproteobacteria > Pseudomonas)
Derived from the reference map by orthology, which does not show that the pathway is active here.
Class: Pathway map

[Valine/isoleucine biosynthesis, pyruvate => valine / 2-oxobutanoate => isoleucine (module M00019, complete in this genome)]
1. Pyruvate <=> (S)-2-Acetolactate. (S)-2-Acetolactate + CO2 <=> 2 Pyruvate (R00226, EC 2.2.1.6). Catalysed by acetolactate synthase I/II/III large subunit: PLES_07471, PLES_32871, PLES_39961, ilvI (PLES_50811); acetolactate synthase I/III small subunit: ilvH (PLES_50801).
2. (S)-2-Acetolactate <=> 3-Hydroxy-3-methyl-2-oxobutanoic acid (R05071, EC 1.1.1.86). Catalysed by ketol-acid reductoisomerase: ilvC (PLES_50791).
3. 3-Hydroxy-3-methyl-2-oxobutanoic acid <=> (R)-2,3-Dihydroxy-3-methylbutanoate. (R)-2,3-Dihydroxy-3-methylbutanoate + NADP+ <=> 3-Hydroxy-3-methyl-2-oxobutanoic acid + NADPH + H+ (R04440, EC 1.1.1.86). Catalysed by ketol-acid reductoisomerase: ilvC.
- Alternative to steps 2-3: (S)-2-Acetolactate => (R)-2,3-Dihydroxy-3-methylbutanoate. (R)-2,3-Dihydroxy-3-methylbutanoate + NADP+ <=> (S)-2-Acetolactate + NADPH + H+ (R04439, EC 1.1.1.86). Catalysed by ketol-acid reductoisomerase: ilvC.
4. (R)-2,3-Dihydroxy-3-methylbutanoate <=> 3-Methyl-2-oxobutanoic acid. (R)-2,3-Dihydroxy-3-methylbutanoate <=> 3-Methyl-2-oxobutanoic acid + H2O (R04441, EC 4.2.1.9). Catalysed by dihydroxy-acid dehydratase: ilvD (PLES_03501).
5. 3-Methyl-2-oxobutanoic acid <=> L-Valine. L-Valine + 2-Oxoglutarate <=> 3-Methyl-2-oxobutanoic acid + L-Glutamate (R01214, EC 2.6.1.42). Catalysed by branched-chain amino acid aminotransferase: ilvE (PLES_54021).
6. New starting compound: 2-Oxobutanoate <=> (S)-2-Aceto-2-hydroxybutanoate. Pyruvate + 2-Oxobutanoate <=> (S)-2-Aceto-2-hydroxybutanoate + CO2 (R08648, EC 2.2.1.6). Catalysed by acetolactate synthase I/II/III large subunit: PLES_07471, PLES_32871, PLES_39961, ilvI; acetolactate synthase I/III small subunit: ilvH.
7. (S)-2-Aceto-2-hydroxybutanoate <=> (R)-3-Hydroxy-3-methyl-2-oxopentanoate (R05069, EC 1.1.1.86). Catalysed by ketol-acid reductoisomerase: ilvC.
8. (R)-3-Hydroxy-3-methyl-2-oxopentanoate <=> (R)-2,3-Dihydroxy-3-methylpentanoate. (R)-2,3-Dihydroxy-3-methylpentanoate + NADP+ <=> (R)-3-Hydroxy-3-methyl-2-oxopentanoate + NADPH + H+ (R05068, EC 1.1.1.86). Catalysed by ketol-acid reductoisomerase: ilvC.
9. (R)-2,3-Dihydroxy-3-methylpentanoate <=> (S)-3-Methyl-2-oxopentanoic acid. (R)-2,3-Dihydroxy-3-methylpentanoate <=> (S)-3-Methyl-2-oxopentanoic acid + H2O (R05070, EC 4.2.1.9). Catalysed by dihydroxy-acid dehydratase: ilvD.
10. (S)-3-Methyl-2-oxopentanoic acid <=> L-Isoleucine. L-Isoleucine + 2-Oxoglutarate <=> (S)-3-Methyl-2-oxopentanoic acid + L-Glutamate (R02199, EC 2.6.1.42). Catalysed by branched-chain amino acid aminotransferase: ilvE.

[Histidine biosynthesis, PRPP => histidine (module M00026, complete in this genome)]
1. 5-Phospho-alpha-D-ribose 1-diphosphate <=> 1-(5-Phospho-D-ribosyl)-ATP. 1-(5-Phospho-D-ribosyl)-ATP + Diphosphate <=> ATP + 5-Phospho-alpha-D-ribose 1-diphosphate (R01071, EC 2.4.2.17). Catalysed by ATP phosphoribosyltransferase: hisG (PLES_48281); ATP phosphoribosyltransferase regulatory subunit: PLES_53251.
2. 1-(5-Phospho-D-ribosyl)-ATP <=> Phosphoribosyl-AMP. 1-(5-Phospho-D-ribosyl)-ATP + H2O <=> Phosphoribosyl-AMP + Diphosphate (R04035, EC 3.6.1.31). Catalysed by phosphoribosyl-ATP pyrophosphohydrolase: hisE (PLES_54571).
3. Phosphoribosyl-AMP <=> 5-(5-Phospho-D-ribosylaminoformimino)-1-(5-phosphoribosyl)-imidazole-4-carboxamide. Phosphoribosyl-AMP + H2O <=> 5-(5-Phospho-D-ribosylaminoformimino)-1-(5-phosphoribosyl)-imidazole-4-carboxamide (R04037, EC 3.5.4.19). Catalysed by phosphoribosyl-AMP cyclohydrolase: hisI (PLES_54561).
4. 5-(5-Phospho-D-ribosylaminoformimino)-1-(5-phosphoribosyl)-imidazole-4-carboxamide <=> N-(5'-Phospho-D-1'-ribulosylformimino)-5-amino-1-(5''-phospho-D-ribosyl)-4-imidazolecarboxamide (R04640, EC 5.3.1.16). Catalysed by phosphoribosylformimino-5-aminoimidazole carboxamide ribotide isomerase: hisA (PLES_55311).
5. N-(5'-Phospho-D-1'-ribulosylformimino)-5-amino-1-(5''-phospho-D-ribosyl)-4-imidazolecarboxamide <=> D-erythro-1-(Imidazol-4-yl)glycerol 3-phosphate. N-(5'-Phospho-D-1'-ribulosylformimino)-5-amino-1-(5''-phospho-D-ribosyl)-4-imidazolecarboxamide + L-Glutamine <=> D-erythro-1-(Imidazol-4-yl)glycerol 3-phosphate + 1-(5'-Phosphoribosyl)-5-amino-4-imidazolecarboxamide + L-Glutamate (R04558, EC 4.3.2.10). Catalysed by imidazole glycerol-phosphate synthase subunit HisF: hisF1 (PLES_55301); imidazole glycerol-phosphate synthase subunit HisH: hisH1 (PLES_55331).
6. D-erythro-1-(Imidazol-4-yl)glycerol 3-phosphate <=> 3-(Imidazol-4-yl)-2-oxopropyl phosphate. D-erythro-1-(Imidazol-4-yl)glycerol 3-phosphate <=> 3-(Imidazol-4-yl)-2-oxopropyl phosphate + H2O (R03457, EC 4.2.1.19). Catalysed by imidazoleglycerol-phosphate dehydratase: hisB (PLES_55341).
7. 3-(Imidazol-4-yl)-2-oxopropyl phosphate <=> L-Histidinol phosphate. L-Histidinol phosphate + 2-Oxoglutarate <=> 3-(Imidazol-4-yl)-2-oxopropyl phosphate + L-Glutamate (R03243, EC 2.6.1.9). Catalysed by histidinol-phosphate aminotransferase: hisC2 (PLES_19031), PLES_27631, hisC1 (PLES_48261).
8. L-Histidinol phosphate <=> L-Histidinol. L-Histidinol phosphate + H2O <=> L-Histidinol + Orthophosphate (R03013, EC 3.1.3.15). Catalysed by histidinol-phosphatase: PLES_03321, PLES_41761.
9. L-Histidinol <=> L-Histidinal. L-Histidinol + NAD+ <=> L-Histidinal + NADH + H+ (R03012, EC 1.1.1.23). Catalysed by histidinol dehydrogenase: hisD (PLES_48271).
10. L-Histidinal <=> L-Histidine. L-Histidinal + H2O + NAD+ <=> L-Histidine + NADH + H+ (R01163, EC 1.1.1.23). Catalysed by histidinol dehydrogenase: hisD.

[Heme biosynthesis, plants and bacteria, glutamate => heme (module M00121, complete in this genome)]
1. L-Glutamate <=> L-Glutamyl-tRNA(Glu). tRNA(Glu) + L-Glutamate + ATP <=> L-Glutamyl-tRNA(Glu) + Diphosphate + AMP (R05578, EC 6.1.1.17). Catalysed by glutamyl-tRNA synthetase: gltX (PLES_19251).
2. L-Glutamyl-tRNA(Glu) <=> (S)-4-Amino-5-oxopentanoate. L-Glutamyl-tRNA(Glu) + NADPH + H+ <=> (S)-4-Amino-5-oxopentanoate + tRNA(Glu) + NADP+ (R04109, EC 1.2.1.70). Catalysed by glutamyl-tRNA reductase: hemA (PLES_50521).
3. (S)-4-Amino-5-oxopentanoate <=> 5-Aminolevulinate. 5-Aminolevulinate <=> (S)-4-Amino-5-oxopentanoate (R02272, EC 5.4.3.8). Catalysed by glutamate-1-semialdehyde 2,1-aminomutase: PLES_08881, hemL (PLES_09981), PLES_59191.
4. 5-Aminolevulinate <=> Porphobilinogen. 2 5-Aminolevulinate <=> Porphobilinogen + 2 H2O (R00036, EC 4.2.1.24). Catalysed by porphobilinogen synthase: hemB (PLES_56371).
5. Porphobilinogen <=> Hydroxymethylbilane. 4 Porphobilinogen + H2O <=> Hydroxymethylbilane + 4 Ammonia (R00084, EC 2.5.1.61). Catalysed by hydroxymethylbilane synthase: hemC (PLES_56541).
6. Hydroxymethylbilane <=> Uroporphyrinogen III. Hydroxymethylbilane <=> Uroporphyrinogen III + H2O (R03165, EC 4.2.1.75). Catalysed by uroporphyrinogen-III synthase: hemD (PLES_56531).
7. Uroporphyrinogen III <=> Coproporphyrinogen III. Uroporphyrinogen III <=> Coproporphyrinogen III + 4 CO2 (R03197, EC 4.1.1.37). Catalysed by uroporphyrinogen decarboxylase: hemE (PLES_54241).
8. Coproporphyrinogen III <=> Protoporphyrinogen IX. Coproporphyrinogen III + Oxygen <=> Protoporphyrinogen IX + 2 CO2 + 2 H2O (R03220, EC 1.3.3.3). Catalysed by coproporphyrinogen III oxidase: hemF (PLES_00231). Alternatively: Coproporphyrinogen III + 2 S-Adenosyl-L-methionine <=> Protoporphyrinogen IX + 2 CO2 + 2 L-Methionine + 2 5'-Deoxyadenosine (R06895, EC 1.3.98.3). Catalysed by oxygen-independent coproporphyrinogen III oxidase: hemN (PLES_37821).
9. Protoporphyrinogen IX => Protoporphyrin. Protoporphyrinogen IX + 3 Acceptor <=> Protoporphyrin + 3 Reduced acceptor (R12605, EC 1.3.99.-). Catalysed by protoporphyrinogen IX oxidase: PLES_06401.
10. Protoporphyrin <=> Heme. Protoporphyrin + Fe2+ <=> Heme + 2 H+ (R00310, EC 4.98.1.1). Catalysed by protoporphyrin/coproporphyrin ferrochelatase: hemH (PLES_50411).

[Riboflavin biosynthesis, plants and bacteria, GTP => riboflavin/FMN/FAD (module M00125, complete in this genome)]
1. GTP <=> 2,5-Diamino-6-(5-phospho-D-ribosylamino)pyrimidin-4(3H)-one. GTP + 4 H2O <=> Formate + 2,5-Diamino-6-(5-phospho-D-ribosylamino)pyrimidin-4(3H)-one + 2 Orthophosphate (R00425, EC 3.5.4.25). Catalysed by GTP cyclohydrolase II: ribA (PLES_09291); 3,4-dihydroxy 2-butanone 4-phosphate synthase / GTP cyclohydrolase II: ribB (PLES_09221).
2. 2,5-Diamino-6-(5-phospho-D-ribosylamino)pyrimidin-4(3H)-one <=> 5-Amino-6-(5'-phosphoribosylamino)uracil. 2,5-Diamino-6-(5-phospho-D-ribosylamino)pyrimidin-4(3H)-one + H2O <=> 5-Amino-6-(5'-phosphoribosylamino)uracil + Ammonia (R03459, EC 3.5.4.26). Catalysed by diaminohydroxyphosphoribosylaminopyrimidine deaminase / 5-amino-6-(5-phosphoribosylamino)uracil reductase: ribD (PLES_09201).
3. 5-Amino-6-(5'-phosphoribosylamino)uracil <=> 5-Amino-6-(5'-phospho-D-ribitylamino)uracil. 5-Amino-6-(5'-phospho-D-ribitylamino)uracil + NADP+ <=> 5-Amino-6-(5'-phosphoribosylamino)uracil + NADPH + H+ (R03458, EC 1.1.1.193). Catalysed by diaminohydroxyphosphoribosylaminopyrimidine deaminase / 5-amino-6-(5-phosphoribosylamino)uracil reductase: ribD.
4. 5-Amino-6-(5'-phospho-D-ribitylamino)uracil <=> 5-Amino-6-(1-D-ribitylamino)uracil. 5-Amino-6-(5'-phospho-D-ribitylamino)uracil + H2O <=> 5-Amino-6-(1-D-ribitylamino)uracil + Orthophosphate (R07280, EC 3.1.3.104). Catalysed by FMN hydrolase / 5-amino-6-(5-phospho-D-ribitylamino)uracil phosphatase: PLES_56761.
5. New starting compound: D-Ribulose 5-phosphate <=> L-3,4-Dihydroxybutan-2-one 4-phosphate. D-Ribulose 5-phosphate <=> L-3,4-Dihydroxybutan-2-one 4-phosphate + Formate (R07281, EC 4.1.99.12). Catalysed by 3,4-dihydroxy 2-butanone 4-phosphate synthase / GTP cyclohydrolase II: ribB.
6. 5-Amino-6-(1-D-ribitylamino)uracil + L-3,4-Dihydroxybutan-2-one 4-phosphate <=> 6,7-Dimethyl-8-(D-ribityl)lumazine. 5-Amino-6-(1-D-ribitylamino)uracil + L-3,4-Dihydroxybutan-2-one 4-phosphate <=> 6,7-Dimethyl-8-(D-ribityl)lumazine + 2 H2O + Orthophosphate (R04457, EC 2.5.1.78). Catalysed by 6,7-dimethyl-8-ribityllumazine synthase: ribE (PLES_09231).
7. 6,7-Dimethyl-8-(D-ribityl)lumazine <=> Riboflavin. 2 6,7-Dimethyl-8-(D-ribityl)lumazine <=> Riboflavin + 5-Amino-6-(1-D-ribitylamino)uracil (R00066, EC 2.5.1.9). Catalysed by riboflavin synthase: ribC (PLES_09211).
8. Riboflavin <=> FMN. ATP + Riboflavin <=> ADP + FMN (R00549, EC 2.7.1.26). Catalysed by riboflavin kinase / FMN adenylyltransferase: ribF (PLES_49441).
9. FMN <=> FAD. ATP + FMN <=> Diphosphate + FAD (R00161, EC 2.7.7.2). Catalysed by riboflavin kinase / FMN adenylyltransferase: ribF.

[Ubiquinone biosynthesis, prokaryotes, chorismate (+ polyprenyl-PP) => ubiquinol (module M00117, complete in this genome)]
1. Chorismate <=> 4-Hydroxybenzoate. 4-Hydroxybenzoate + Pyruvate <=> Chorismate (R01302, EC 4.1.3.40). Catalysed by chorismate lyase: ubiC (PLES_57521).
2. 4-Hydroxybenzoate + all-trans-Polyprenyl diphosphate <=> 4-Hydroxy-3-polyprenylbenzoate. all-trans-Polyprenyl diphosphate + 4-Hydroxybenzoate <=> 4-Hydroxy-3-polyprenylbenzoate + Diphosphate (R05000, EC 2.5.1.39). Catalysed by 4-hydroxybenzoate polyprenyltransferase: ubiA (PLES_57531).
3. 4-Hydroxy-3-polyprenylbenzoate <=> 2-Polyprenylphenol. 2-Polyprenylphenol + CO2 <=> 4-Hydroxy-3-polyprenylbenzoate (R04985, EC 4.1.1.98). Catalysed by 4-hydroxy-3-polyprenylbenzoate decarboxylase: PLES_56311; flavin prenyltransferase: PLES_09571.
4. 2-Polyprenylphenol <=> 2-Polyprenyl-6-hydroxyphenol. 2-Polyprenylphenol + NADPH + H+ + Oxygen <=> 2-Polyprenyl-6-hydroxyphenol + NADP+ + H2O (R08768, EC 1.14.13.240). Catalysed by 2-polyprenylphenol 6-hydroxylase: PLES_56151.
5. 2-Polyprenyl-6-hydroxyphenol <=> 2-Polyprenyl-6-methoxyphenol. 2-Polyprenyl-6-hydroxyphenol + S-Adenosyl-L-methionine <=> 2-Polyprenyl-6-methoxyphenol + S-Adenosyl-L-homocysteine (R08769, EC 2.1.1.222). Catalysed by 2-polyprenyl-6-hydroxyphenyl methylase / 3-demethylubiquinone-9 3-methyltransferase: ubiG (PLES_18971).
6. 2-Polyprenyl-6-methoxyphenol <=> 2-Methoxy-6-all-trans-polyprenyl-1,4-benzoquinol. 2-Polyprenyl-6-methoxyphenol + Oxygen <=> 2-Methoxy-6-all-trans-polyprenyl-1,4-benzoquinol + H2O (R12658, EC 1.14.13.-). Catalysed by 2-octaprenyl-6-methoxyphenol hydroxylase: ubiH (PLES_56171).
7. 2-Methoxy-6-all-trans-polyprenyl-1,4-benzoquinol <=> 5-Methoxy-2-methyl-3-(all-trans-polyprenyl)benzene-1,4-diol. S-Adenosyl-L-methionine + 2-Methoxy-6-all-trans-polyprenyl-1,4-benzoquinol <=> S-Adenosyl-L-homocysteine + 5-Methoxy-2-methyl-3-(all-trans-polyprenyl)benzene-1,4-diol (R09737, EC 2.1.1.201). Catalysed by demethylmenaquinone methyltransferase / 2-methoxy-6-polyprenyl-1,4-benzoquinol methylase: ubiE (PLES_54531).
8. 5-Methoxy-2-methyl-3-(all-trans-polyprenyl)benzene-1,4-diol <=> 3-Demethylubiquinol. 5-Methoxy-2-methyl-3-(all-trans-polyprenyl)benzene-1,4-diol + Reduced acceptor + Oxygen <=> 3-Demethylubiquinol + Acceptor + H2O (R12067, EC 1.14.99.60). Catalysed by 3-demethoxyubiquinol 3-hydroxylase: PLES_06341.
9. 3-Demethylubiquinol <=> Ubiquinol. S-Adenosyl-L-methionine + 3-Demethylubiquinol <=> S-Adenosyl-L-homocysteine + Ubiquinol (R12657, EC 2.1.1.64). Catalysed by 2-polyprenyl-6-hydroxyphenyl methylase / 3-demethylubiquinone-9 3-methyltransferase: ubiG.

[Siroheme biosynthesis, glutamyl-tRNA => siroheme (module M00846, complete in this genome)]
1. L-Glutamyl-tRNA(Glu) <=> (S)-4-Amino-5-oxopentanoate. Reaction R04109 (hemA), as in step 2 of module M00121.
2. (S)-4-Amino-5-oxopentanoate <=> 5-Aminolevulinate. Reaction R02272 (PLES_08881, hemL, PLES_59191), as in step 3 of module M00121.
3. 5-Aminolevulinate <=> Porphobilinogen. Reaction R00036 (hemB), as in step 4 of module M00121.
4. Porphobilinogen <=> Hydroxymethylbilane. Reaction R00084 (hemC), as in step 5 of module M00121.
5. Hydroxymethylbilane <=> Uroporphyrinogen III. Reaction R03165 (hemD), as in step 6 of module M00121.
6. Uroporphyrinogen III <=> Precorrin 2. 2 S-Adenosyl-L-methionine + Uroporphyrinogen III <=> 2 S-Adenosyl-L-homocysteine + Precorrin 2 (R03194, EC 2.1.1.107). Catalysed by uroporphyrin-III C-methyltransferase / precorrin-2 dehydrogenase / sirohydrochlorin ferrochelatase: cysG (PLES_24941); uroporphyrin-III C-methyltransferase: PLES_05071, cobA (PLES_35511); uroporphyrin-III C-methyltransferase: PLES_56521.
7. Precorrin 2 <=> Sirohydrochlorin. Precorrin 2 + NAD+ <=> Sirohydrochlorin + NADH + H+ (R03947, EC 1.3.1.76). Catalysed by uroporphyrin-III C-methyltransferase / precorrin-2 dehydrogenase / sirohydrochlorin ferrochelatase: cysG.
8. Sirohydrochlorin <=> Siroheme. Siroheme + 2 H+ <=> Fe2+ + Sirohydrochlorin (R02864, EC 4.99.1.4). Catalysed by uroporphyrin-III C-methyltransferase / precorrin-2 dehydrogenase / sirohydrochlorin ferrochelatase: cysG.

[Pyocyanine biosynthesis, chorismate => pyocyanine (module M00835, complete in this genome)]
1. Chorismate <=> 2-Amino-2-deoxyisochorismate. 2-Amino-2-deoxyisochorismate + L-Glutamate <=> Chorismate + L-Glutamine (R08956, EC 2.6.1.86). Catalysed by 2-amino-4-deoxychorismate synthase: phzE1 (PLES_07131), phzE2 (PLES_34211).
2. 2-Amino-2-deoxyisochorismate <=> (5S,6S)-6-Amino-5-hydroxycyclohexa-1,3-diene-1-carboxylate. 2-Amino-2-deoxyisochorismate + H2O <=> (5S,6S)-6-Amino-5-hydroxycyclohexa-1,3-diene-1-carboxylate + Pyruvate (R11463, EC 3.3.2.15). Catalysed by trans-2,3-dihydro-3-hydroxyanthranilic acid synthase: phzD1 (PLES_07141), phzD2 (PLES_34221).
3. (5S,6S)-6-Amino-5-hydroxycyclohexa-1,3-diene-1-carboxylate <=> (1R,6S)-6-Amino-5-oxocyclohex-2-ene-1-carboxylate (R09707, EC 5.3.3.17). Catalysed by trans-2,3-dihydro-3-hydroxyanthranilate isomerase: phzF1 (PLES_07121), phzF2 (PLES_34201).
4. (1R,6S)-6-Amino-5-oxocyclohex-2-ene-1-carboxylate <=> (1R,5aS,6R)-4a-Hydroxy-1,4,4a,5,5a,6,9,10a-octahydrophenazine-1,6-dicarboxylate. 2 (1R,6S)-6-Amino-5-oxocyclohex-2-ene-1-carboxylate <=> (1R,5aS,6R)-4a-Hydroxy-1,4,4a,5,5a,6,9,10a-octahydrophenazine-1,6-dicarboxylate + H2O (R11568). Catalysed by phenazine biosynthesis protein: phzB1 (PLES_07161), phzA1 (PLES_07171), phzG (PLES_34241), phzA2 (PLES_34251).
5. (1R,5aS,6R)-4a-Hydroxy-1,4,4a,5,5a,6,9,10a-octahydrophenazine-1,6-dicarboxylate <=> (1R,6R)-1,4,5,5a,6,9-Hexahydrophenazine-1,6-dicarboxylate. (1R,5aS,6R)-4a-Hydroxy-1,4,4a,5,5a,6,9,10a-octahydrophenazine-1,6-dicarboxylate <=> (1R,6R)-1,4,5,5a,6,9-Hexahydrophenazine-1,6-dicarboxylate + H2O (R11569). Catalysed by phenazine biosynthesis protein: phzB1, phzA1, phzG, phzA2.
6. (1R,6R)-1,4,5,5a,6,9-Hexahydrophenazine-1,6-dicarboxylate => (1R,10aS)-1,4,10,10a-Tetrahydrophenazine-1-carboxylate. (1R,6R)-1,4,5,5a,6,9-Hexahydrophenazine-1,6-dicarboxylate + Oxygen <=> (1R,10aS)-1,4,10,10a-Tetrahydrophenazine-1-carboxylate + Hydrogen peroxide + CO2 (R11570). Non-enzymatic.
7. (1R,10aS)-1,4,10,10a-Tetrahydrophenazine-1-carboxylate <=> (10aS)-10,10a-Dihydrophenazine-1-carboxylate. (1R,10aS)-1,4,10,10a-Tetrahydrophenazine-1-carboxylate + Oxygen <=> (10aS)-10,10a-Dihydrophenazine-1-carboxylate + Hydrogen peroxide (R11491, EC 1.10.3.16). Catalysed by dihydrophenazinedicarboxylate synthase: phzG1 (PLES_07111), phzG2 (PLES_34191).
8. (10aS)-10,10a-Dihydrophenazine-1-carboxylate <=> 5,10-Dihydrophenazine-1-carboxylate (R11576). Non-enzymatic.
9. 5,10-Dihydrophenazine-1-carboxylate => Phenazine-1-carboxylate. 5,10-Dihydrophenazine-1-carboxylate + Oxygen <=> Phenazine-1-carboxylate + Hydrogen peroxide (R11577). Non-enzymatic.
10. Phenazine-1-carboxylate <=> 5-Methylphenazine-1-carboxylate. S-Adenosyl-L-methionine + Phenazine-1-carboxylate + H+ <=> S-Adenosyl-L-homocysteine + 5-Methylphenazine-1-carboxylate (R11533, EC 2.1.1.327). Catalysed by phenazine-1-carboxylate N-methyltransferase: phzM (PLES_07181).
11. 5-Methylphenazine-1-carboxylate <=> Pyocyanine. 5-Methylphenazine-1-carboxylate + NADH + Oxygen <=> Pyocyanine + NAD+ + CO2 + H2O (R11346, EC 1.14.13.218). Catalysed by 5-methylphenazine-1-carboxylate 1-monooxygenase: phzS (PLES_07101).

[Ubiquinone biosynthesis, O2-independent, prokaryotes, chorismate (+ polyprenyl-PP) => ubiquinol (module M00989, complete in this genome)]
1. Chorismate <=> 4-Hydroxybenzoate. Reaction R01302 (ubiC), as in step 1 of module M00117.
2. 4-Hydroxybenzoate + all-trans-Polyprenyl diphosphate <=> 4-Hydroxy-3-polyprenylbenzoate. Reaction R05000 (ubiA), as in step 2 of module M00117.
3. 4-Hydroxy-3-polyprenylbenzoate <=> 2-Polyprenylphenol. Reaction R04985 (PLES_56311, PLES_09571), as in step 3 of module M00117.
4. 2-Polyprenylphenol <=> 2-Polyprenyl-6-hydroxyphenol. 2-Polyprenylphenol + Prephenate + Acceptor <=> 2-Polyprenyl-6-hydroxyphenol + Phenylpyruvate + CO2 + Reduced acceptor (R13439, EC 1.97.1.15). Catalysed by 2-(all-trans-polyprenyl)phenol 6-hydroxylase (prephenate) UbiU: PLES_10641; 2-(all-trans-polyprenyl)phenol 6-hydroxylase (prephenate) UbiV: PLES_10651.
5. 2-Polyprenyl-6-hydroxyphenol <=> 2-Polyprenyl-6-methoxyphenol. Reaction R08769 (ubiG), as in step 5 of module M00117.
6. 2-Polyprenyl-6-methoxyphenol <=> 2-Methoxy-6-all-trans-polyprenyl-1,4-benzoquinol. 2-Polyprenyl-6-methoxyphenol + Prephenate + Acceptor <=> 2-Methoxy-6-all-trans-polyprenyl-1,4-benzoquinol + Phenylpyruvate + CO2 + Reduced acceptor (R13440, EC 1.97.1.15). Catalysed by 2-(all-trans-polyprenyl)phenol 6-hydroxylase (prephenate) UbiU: PLES_10641; 2-(all-trans-polyprenyl)phenol 6-hydroxylase (prephenate) UbiV: PLES_10651.
7. 2-Methoxy-6-all-trans-polyprenyl-1,4-benzoquinol <=> 5-Methoxy-2-methyl-3-(all-trans-polyprenyl)benzene-1,4-diol. Reaction R09737 (ubiE), as in step 7 of module M00117.
8. 5-Methoxy-2-methyl-3-(all-trans-polyprenyl)benzene-1,4-diol <=> 3-Demethylubiquinol. 5-Methoxy-2-methyl-3-(all-trans-polyprenyl)benzene-1,4-diol + Prephenate + Acceptor <=> 3-Demethylubiquinol + Phenylpyruvate + CO2 + Reduced acceptor (R13441, EC 1.97.1.15). Catalysed by 2-(all-trans-polyprenyl)phenol 6-hydroxylase (prephenate) UbiU: PLES_10641; 2-(all-trans-polyprenyl)phenol 6-hydroxylase (prephenate) UbiV: PLES_10651.
9. 3-Demethylubiquinol <=> Ubiquinol. Reaction R12657 (ubiG), as in step 9 of module M00117.

[PQS (Pseudomonas quinolone signal) biosynthesis, anthranilate (+ octanoyl-CoA) => HHQ => PQS (module M01065, complete in this genome)]
1. Anthranilate <=> Anthraniloyl-CoA. ATP + Anthranilate + CoA <=> AMP + Diphosphate + Anthraniloyl-CoA (R00982, EC 6.2.1.32). Catalysed by anthranilate-CoA ligase: pqsA (PLES_43291).
2. Anthraniloyl-CoA <=> S-Anthraniloyl-L-cysteinyl-protein. Anthraniloyl-CoA + L-Cysteinyl-protein <=> S-Anthraniloyl-L-cysteinyl-protein + CoA (R11586, EC 2.3.1.262). Catalysed by anthraniloyl-CoA anthraniloyltransferase: pqsD (PLES_43261).
3. S-Anthraniloyl-L-cysteinyl-protein <=> (2-Aminobenzoyl)acetyl-CoA. S-Anthraniloyl-L-cysteinyl-protein + Malonyl-CoA <=> (2-Aminobenzoyl)acetyl-CoA + CO2 + S-Anthraniloyl-L-cysteinyl-protein (R11587, EC 2.3.1.262). Catalysed by anthraniloyl-CoA anthraniloyltransferase: pqsD.
4. (2-Aminobenzoyl)acetyl-CoA <=> (2-Aminobenzoyl)acetate. (2-Aminobenzoyl)acetyl-CoA + H2O <=> (2-Aminobenzoyl)acetate + CoA (R11542, EC 3.1.2.32). Catalysed by 2-aminobenzoylacetyl-CoA thioesterase: pqsE (PLES_43251).
5. New starting compound: Octanoyl-CoA <=> S-Octanoyl-L-cysteinyl-protein. Octanoyl-CoA + L-Cysteinyl-protein <=> S-Octanoyl-L-cysteinyl-protein + CoA (R10590, EC 2.3.1.230). Catalysed by 2-heptyl-4(1H)-quinolone synthase subunit PqsB: pqsB (PLES_43281); 2-heptyl-4(1H)-quinolone synthase subunit PqsC: pqsC (PLES_43271).
6. S-Octanoyl-L-cysteinyl-protein + (2-Aminobenzoyl)acetate <=> 1-(2-Aminophenyl)decane-1,3-dione. S-Octanoyl-L-cysteinyl-protein + (2-Aminobenzoyl)acetate <=> 1-(2-Aminophenyl)decane-1,3-dione + CO2 + L-Cysteinyl-protein (R11589, EC 2.3.1.230). Catalysed by 2-heptyl-4(1H)-quinolone synthase subunit PqsB: pqsB; 2-heptyl-4(1H)-quinolone synthase subunit PqsC: pqsC.
7. 1-(2-Aminophenyl)decane-1,3-dione <=> 2-Heptyl-4(1H)-quinolone. 1-(2-Aminophenyl)decane-1,3-dione <=> 2-Heptyl-4(1H)-quinolone + H2O (R11590, EC 2.3.1.230). Catalysed by 2-heptyl-4(1H)-quinolone synthase subunit PqsB: pqsB; 2-heptyl-4(1H)-quinolone synthase subunit PqsC: pqsC.
8. 2-Heptyl-4(1H)-quinolone <=> 2-Heptyl-3-hydroxy-quinolone. 2-Heptyl-4(1H)-quinolone + NADH + H+ + Oxygen <=> 2-Heptyl-3-hydroxy-quinolone + NAD+ + H2O (R10467, EC 1.14.13.182). Catalysed by 2-heptyl-3-hydroxy-4(1H)-quinolone synthase: pqsH (PLES_26011).

[Shikimate pathway, phosphoenolpyruvate + erythrose-4P => chorismate (module M00022, complete in this genome)]
1. Phosphoenolpyruvate + D-Erythrose 4-phosphate <=> 2-Dehydro-3-deoxy-D-arabino-heptonate 7-phosphate. Phosphoenolpyruvate + D-Erythrose 4-phosphate + H2O <=> 2-Dehydro-3-deoxy-D-arabino-heptonate 7-phosphate + Orthophosphate (R01826, EC 2.5.1.54). Catalysed by 3-deoxy-7-phosphoheptulonate synthase: phzC1 (PLES_07151), PLES_21201, PLES_22211, phzC2 (PLES_34231), PLES_35791.
2. 2-Dehydro-3-deoxy-D-arabino-heptonate 7-phosphate <=> 3-Dehydroquinate. 2-Dehydro-3-deoxy-D-arabino-heptonate 7-phosphate <=> 3-Dehydroquinate + Orthophosphate (R03083, EC 4.2.3.4). Catalysed by 3-dehydroquinate synthase: aroB (PLES_54281).
3. 3-Dehydroquinate <=> 3-Dehydroshikimate. 3-Dehydroquinate <=> 3-Dehydroshikimate + H2O (R03084, EC 4.2.1.10). Catalysed by 3-dehydroquinate dehydratase II: aroQ2 (PLES_02421), aroQ1 (PLES_52311).
4. 3-Dehydroshikimate <=> Shikimate. Shikimate + NADP+ <=> 3-Dehydroshikimate + NADPH + H+ (R02413, EC 1.1.1.25). Catalysed by shikimate dehydrogenase: aroE (PLES_00241).
5. Shikimate <=> Shikimate 3-phosphate. ATP + Shikimate <=> ADP + Shikimate 3-phosphate (R02412, EC 2.7.1.71). Catalysed by shikimate kinase: aroK (PLES_54291).
6. Shikimate 3-phosphate <=> 5-O-(1-Carboxyvinyl)-3-phosphoshikimate. Phosphoenolpyruvate + Shikimate 3-phosphate <=> Orthophosphate + 5-O-(1-Carboxyvinyl)-3-phosphoshikimate (R03460, EC 2.5.1.19). Catalysed by cyclohexadieny/prephenate dehydrogenase / 3-phosphoshikimate 1-carboxyvinyltransferase: PLES_19041.
7. 5-O-(1-Carboxyvinyl)-3-phosphoshikimate <=> Chorismate. 5-O-(1-Carboxyvinyl)-3-phosphoshikimate <=> Chorismate + Orthophosphate (R01714, EC 4.2.3.5). Catalysed by chorismate synthase: aroC (PLES_36461).

[Tryptophan biosynthesis, chorismate => tryptophan (module M00023, complete in this genome)]
1. Chorismate <=> Anthranilate. Chorismate + Ammonia <=> Anthranilate + Pyruvate + H2O (R00985, EC 4.1.3.27). Catalysed by anthranilate synthase component I: trpE (PLES_06061), phnA (PLES_43241); anthranilate synthase component II: trpG (PLES_06281), phnB (PLES_43231). Alternatively: Chorismate + L-Glutamine <=> Anthranilate + Pyruvate + L-Glutamate (R00986, EC 4.1.3.27). Catalysed by anthranilate synthase component I: trpE, phnA; anthranilate synthase component II: trpG, phnB.
2. Anthranilate <=> N-(5-Phospho-D-ribosyl)anthranilate. N-(5-Phospho-D-ribosyl)anthranilate + Diphosphate <=> Anthranilate + 5-Phospho-alpha-D-ribose 1-diphosphate (R01073, EC 2.4.2.18). Catalysed by anthranilate phosphoribosyltransferase: trpD (PLES_06291).
3. N-(5-Phospho-D-ribosyl)anthranilate <=> 1-(2-Carboxyphenylamino)-1-deoxy-D-ribulose 5-phosphate (R03509, EC 5.3.1.24). Catalysed by phosphoribosylanthranilate isomerase: trpF (PLES_19461).
4. 1-(2-Carboxyphenylamino)-1-deoxy-D-ribulose 5-phosphate <=> Indoleglycerol phosphate. 1-(2-Carboxyphenylamino)-1-deoxy-D-ribulose 5-phosphate <=> Indoleglycerol phosphate + CO2 + H2O (R03508, EC 4.1.1.48). Catalysed by indole-3-glycerol phosphate synthase: trpC (PLES_06301).
5. Indoleglycerol phosphate <=> L-Tryptophan. L-Serine + Indoleglycerol phosphate <=> L-Tryptophan + D-Glyceraldehyde 3-phosphate + H2O (R02722, EC 4.2.1.20). Catalysed by tryptophan synthase alpha chain: trpA (PLES_00341); tryptophan synthase beta chain: trpB (PLES_00351).

[Threonine biosynthesis, aspartate => homoserine => threonine (module M00018, complete in this genome)]
1. L-Aspartate <=> 4-Phospho-L-aspartate. ATP + L-Aspartate <=> ADP + 4-Phospho-L-aspartate (R00480, EC 2.7.2.4). Catalysed by aspartate kinase: lysC (PLES_44121).
2. 4-Phospho-L-aspartate <=> L-Aspartate 4-semialdehyde. L-Aspartate 4-semialdehyde + Orthophosphate + NADP+ <=> 4-Phospho-L-aspartate + NADPH + H+ (R02291, EC 1.2.1.11). Catalysed by aspartate-semialdehyde dehydrogenase: asd (PLES_19421).
3. L-Aspartate 4-semialdehyde <=> L-Homoserine. L-Homoserine + NAD+ <=> L-Aspartate 4-semialdehyde + NADH + H+ (R01773, EC 1.1.1.3). Catalysed by homoserine dehydrogenase: hom (PLES_12441). Alternatively: L-Homoserine + NADP+ <=> L-Aspartate 4-semialdehyde + NADPH + H+ (R01775, EC 1.1.1.3). Catalysed by homoserine dehydrogenase: hom.
4. L-Homoserine <=> O-Phospho-L-homoserine. ATP + L-Homoserine <=> ADP + O-Phospho-L-homoserine (R01771, EC 2.7.1.39). Catalysed by phosphoserine / homoserine phosphotransferase: thrH (PLES_35721); homoserine kinase type II: thrB (PLES_58911).
5. O-Phospho-L-homoserine <=> L-Threonine. O-Phospho-L-homoserine + H2O <=> L-Threonine + Orthophosphate (R01466, EC 4.2.3.1). Catalysed by threonine synthase: thrC (PLES_12451).

[Pantothenate biosynthesis, valine/L-aspartate => pantothenate (module M00119, complete in this genome)]
1. L-Valine <=> 3-Methyl-2-oxobutanoic acid. Reaction R01214 (ilvE), as in step 5 of module M00019.
2. 3-Methyl-2-oxobutanoic acid <=> 2-Dehydropantoate. 5,10-Methylenetetrahydrofolate + 3-Methyl-2-oxobutanoic acid + H2O <=> Tetrahydrofolate + 2-Dehydropantoate (R01226, EC 2.1.2.11). Catalysed by 3-methyl-2-oxobutanoate hydroxymethyltransferase: PLES_37291, panB (PLES_51141).
3. 2-Dehydropantoate <=> (R)-Pantoate. (R)-Pantoate + NADP+ <=> 2-Dehydropantoate + NADPH + H+ (R02472, EC 1.1.1.169). Catalysed by 2-dehydropantoate 2-reductase: PLES_35771, panE (PLES_47761).
4. New starting compound: L-Aspartate <=> beta-Alanine. L-Aspartate <=> beta-Alanine + CO2 (R00489, EC 4.1.1.11). Catalysed by aspartate 1-decarboxylase: panD (PLES_51161).
5. (R)-Pantoate + beta-Alanine <=> Pantothenate. ATP + (R)-Pantoate + beta-Alanine <=> AMP + Diphosphate + Pantothenate (R02473, EC 6.3.2.1). Catalysed by pantoate--beta-alanine ligase: panC (PLES_51151).

[Leucine biosynthesis, 2-oxoisovalerate => 2-oxoisocaproate (module M00432, complete in this genome)]
1. 3-Methyl-2-oxobutanoic acid + Acetyl-CoA <=> alpha-Isopropylmalate. alpha-Isopropylmalate + CoA <=> Acetyl-CoA + 3-Methyl-2-oxobutanoic acid + H2O (R01213, EC 2.3.3.13). Catalysed by 2-isopropylmalate synthase: leuA (PLES_11821), PLES_40921.
2. alpha-Isopropylmalate <=> (2R,3S)-3-Isopropylmalate. alpha-Isopropylmalate <=> 2-Isopropylmaleate + H2O (R03968, EC 4.2.1.33). Catalysed by 3-isopropylmalate/(R)-2-methylmalate dehydratase large subunit: leuC (PLES_19381); 3-isopropylmalate/(R)-2-methylmalate dehydratase small subunit: leuD (PLES_19391). Then: (2R,3S)-3-Isopropylmalate <=> 2-Isopropylmaleate + H2O (R04001, EC 4.2.1.33). Catalysed by 3-isopropylmalate/(R)-2-methylmalate dehydratase large subunit: leuC; 3-isopropylmalate/(R)-2-methylmalate dehydratase small subunit: leuD.
3. (2R,3S)-3-Isopropylmalate => 4-Methyl-2-oxopentanoate. (2R,3S)-3-Isopropylmalate + NAD+ <=> (2S)-2-Isopropyl-3-oxosuccinate + NADH + H+ (R04426, EC 1.1.1.85). Catalysed by 3-isopropylmalate dehydrogenase: leuB (PLES_19411). Then: 4-Methyl-2-oxopentanoate + CO2 <=> (2S)-2-Isopropyl-3-oxosuccinate (R01652). Non-enzymatic.

[dTDP-L-Rha biosynthesis, Glc-1P => dTDP-L-Rha (module M00793, complete in this genome)]
1. D-Glucose 1-phosphate <=> dTDP-glucose. dTTP + D-Glucose 1-phosphate <=> Diphosphate + dTDP-glucose (R02328, EC 2.7.7.24). Catalysed by glucose-1-phosphate thymidylyltransferase: rmlA (PLES_55551).
2. dTDP-glucose <=> dTDP-4-oxo-6-deoxy-D-glucose. dTDP-glucose <=> dTDP-4-oxo-6-deoxy-D-glucose + H2O (R06513, EC 4.2.1.46). Catalysed by dTDP-glucose 4,6-dehydratase: rmlB (PLES_55531).
3. dTDP-4-oxo-6-deoxy-D-glucose <=> dTDP-4-dehydro-beta-L-rhamnose (R06514, EC 5.1.3.13). Catalysed by dTDP-4-dehydrorhamnose 3,5-epimerase: rmlC (PLES_55561).
4. dTDP-4-dehydro-beta-L-rhamnose <=> dTDP-L-rhamnose. dTDP-L-rhamnose + NADP+ <=> dTDP-4-dehydro-beta-L-rhamnose + NADPH + H+ (R02777, EC 1.1.1.133). Catalysed by dTDP-4-dehydrorhamnose reductase: PLES_09071, rmlD (PLES_55541).

[Phenylalanine biosynthesis, chorismate => phenylpyruvate => phenylalanine (module M00024, complete in this genome)]
1. Chorismate <=> Prephenate (R01715, EC 5.4.99.5). Catalysed by chorismate mutase: PLES_55781; chorismate mutase / prephenate dehydratase: pheA (PLES_19021).
2. Prephenate <=> Phenylpyruvate. Prephenate <=> Phenylpyruvate + H2O + CO2 (R01373, EC 4.2.1.51, 4.2.1.91). Catalysed by cyclohexadienyl dehydratase: pheC (PLES_15371); chorismate mutase / prephenate dehydratase: pheA.
3. Phenylpyruvate <=> L-Phenylalanine. L-Phenylalanine + 2-Oxoglutarate <=> Phenylpyruvate + L-Glutamate (R00694, EC 2.6.1.1, 2.6.1.57, 2.6.1.9). Catalysed by aspartate aminotransferase: phhC (PLES_44461); histidinol-phosphate aminotransferase: hisC2, PLES_27631, hisC1; aromatic-amino-acid transaminase: PLES_19201.

[Tyrosine biosynthesis, chorismate => arogenate => tyrosine (module M00040, complete in this genome)]
1. Chorismate <=> Prephenate. Reaction R01715 (PLES_55781, pheA), as in step 1 of module M00024.
2. Prephenate <=> L-Arogenate. Oxaloacetate + L-Arogenate <=> L-Aspartate + Prephenate (R01731, EC 2.6.1.57). Catalysed by aromatic-amino-acid transaminase: PLES_19201.
3. L-Arogenate <=> L-Tyrosine. L-Arogenate + NAD+ <=> L-Tyrosine + CO2 + NADH + H+ (R00732, EC 1.3.1.43). Catalysed by cyclohexadieny/prephenate dehydrogenase / 3-phosphoshikimate 1-carboxyvinyltransferase: PLES_19041.

[Cysteine biosynthesis, serine => cysteine (module M00021, complete in this genome)]
1. L-Serine <=> O-Acetyl-L-serine. L-Serine + Acetyl-CoA <=> O-Acetyl-L-serine + CoA (R00586, EC 2.3.1.30). Catalysed by serine O-acetyltransferase: cysE (PLES_11581).
2. O-Acetyl-L-serine + Hydrogen sulfide <=> L-Cysteine. O-Acetyl-L-serine + Hydrogen sulfide <=> L-Cysteine + Acetate (R00897, EC 2.5.1.47). Catalysed by cysteine synthase: cysK (PLES_23951), PLES_42611.

[C5 isoprenoid biosynthesis, non-mevalonate pathway (module M00096, partly present)]
1. D-Glyceraldehyde 3-phosphate + Pyruvate <=> 1-Deoxy-D-xylulose 5-phosphate. Pyruvate + D-Glyceraldehyde 3-phosphate <=> 1-Deoxy-D-xylulose 5-phosphate + CO2 (R05636, EC 2.2.1.7). Catalysed by 1-deoxy-D-xylulose-5-phosphate synthase: dxs (PLES_09321).
2. 1-Deoxy-D-xylulose 5-phosphate <=> 2-C-Methyl-D-erythritol 4-phosphate. 2-C-Methyl-D-erythritol 4-phosphate + NADP+ <=> 1-Deoxy-D-xylulose 5-phosphate + NADPH + H+ (R05688, EC 1.1.1.267). Catalysed by 1-deoxy-D-xylulose-5-phosphate reductoisomerase: dxr (PLES_13851).
